712124.0 (lanl/friendlyNets): Pantothenate and CoA biosynthesis
Organism: Actinomyces sp. oral taxon 448
12 reactions and 10 genes.
The model file names no subsystems; reactions are grouped by the subsystem or pathway that their identifiers have in BiGG, VMH, KEGG or MetaCyc, so a group may be only a fragment of its pathway.

1. CoA:apo-[acyl-carrier-protein] pantetheinephosphotransferase (rxn06023_c0), EC 2.7.8.-, 2.7.8.7
   apo-ACP + CoA <-> Adenosine 3-5-bisphosphate + ACP  (cytosol)
   Genes: EGQ73658.1

2. ATP:pantothenate 4'-phosphotransferase (rxn12510_c0), EC 2.7.1.33
   PAN + ATP -> ADP + H+ + 4-phosphopantothenate  (cytosol)
   Genes: EGQ74509.1

3. (R)-4'-Phosphopantothenate:L-cysteine ligase (rxn09177_c0), EC 6.3.2.5
   CTP + L-Cysteine + 4-phosphopantothenate -> CMP + (R)-4'-Phosphopantothenoyl-L-cysteine + PPi + 2 H+  (cytosol)
   Genes: EGQ73672.1

4. N-[(R)-4'-Phosphopantothenoyl]-L-cysteine carboxy-lyase (rxn02341_c0), EC 4.1.1.36
   H+ + (R)-4'-Phosphopantothenoyl-L-cysteine -> CO2 + Phosphopantetheine  (cytosol)
   Genes: EGQ73672.1

5. ATP:pantetheine-4'-phosphate adenylyltransferase (rxn02175_c0), EC 2.7.7.3
   Phosphopantetheine + ATP -> PPi + Dephospho-CoA  (cytosol)
   Genes: EGQ73389.1

6. ATP:dephospho-CoA 3'-phosphotransferase (rxn00100_c0), EC 2.7.1.24
   Dephospho-CoA + ATP -> ADP + CoA + H+  (cytosol)
   Genes: EGQ73553.1

7. (R)-4'-Phosphopantothenate:L-cysteine ligase (rxn12512_c0), EC 6.3.2.5, 6.3.2.51
   ATP + L-Cysteine + 4-phosphopantothenate -> PPi + AMP + 2 H+ + (R)-4'-Phosphopantothenoyl-L-cysteine  (cytosol)
   Genes: EGQ73672.1

8. (R)-Pantoate:NADP+ 2-oxidoreductase (rxn01790_c0), EC 1.1.1.169
   Pantoate + NADP <-> 2-Dehydropantoate + NADPH + H+  (cytosol)
   Genes: EGQ73889.1 or EGQ74506.1

9. 5,10-Methylenetetrahydrofolate:3-methyl-2-oxobutanoate hydroxymethyltransferase (rxn00912_c0), EC 2.1.2.11
   H2O + 3-Methyl-2-oxobutanoate + 5-10-Methylenetetrahydrofolate <-> Tetrahydrofolate + 2-Dehydropantoate  (cytosol)
   Genes: EGQ73220.1

10. ATP:pantothenate 4'-phosphotransferase (rxn02128_c0), EC 2.7.1.33, 2.7.1.34
   Pantetheine + ATP -> ADP + H+ + Phosphopantetheine  (cytosol)
   Genes: EGQ74509.1

11. 2,3-Dihydroxy-3-methylbutanoate:NADP+ oxidoreductase (isomerizing) (rxn02186_c0), EC 1.1.1.86
   ALCTT + NADPH + H+ <-> NADP + 2,3-Dihydroxy-isovalerate  (cytosol)
   Genes: EGQ73512.1

12. 2,3-Dihydroxy-3-methylbutanoate hydro-lyase (rxn00898_c0), EC 4.2.1.9
   2,3-Dihydroxy-isovalerate -> 3-Methyl-2-oxobutanoate + H2O  (cytosol)
   Genes: EGQ72723.1